One subsystem of 380_genome (pavan-kumar-s/community_modelling), a genome-scale metabolic model of an organism or community that the file does not name: 21 reactions and 9 genes.

1. D-Ribose 1,5-phosphomutase, EC 5.4.2.7, 2.7.5.6
   Ribose 1-phosphate <=> ribose-5-phosphate  (cytosol)
   Genes: NODE_11_115153_116265 or NODE_16_57717_56539 or NODE_2_27381_25840

2. ATP:beta-D-glucose 6-phosphotransferase, EC 2.7.1.1, 2.7.1.2
   beta-D-Glucose + ATP => H+ + ADP + beta-D-Glucose 6-phosphate  (cytosol)
   Genes: NODE_3_403788_404696

3. alpha-D-glucose 1,6-phosphomutase, EC 5.4.2.2, 2.7.5.1
   Glucose-1-phosphate <=> beta-D-Glucose 6-phosphate  (cytosol)
   Genes: NODE_2_27381_25840

4. alpha-D-Hexose 1-phosphate 1,6-phosphomutase, EC 5.4.2.2, 2.7.5.1
   alpha-D-Hexose 1-phosphate <=> alpha-D-Hexose 6-phosphate  (cytosol)
   Genes: NODE_2_27381_25840

5. 1,4-alpha-D-Glucan:orthophosphate alpha-D-glucosyltransferase, EC 2.4.1.1
   Phosphate + Starch => Glucose-1-phosphate + Amylose  (cytosol)
   Genes: NODE_2_164366_161919 or NODE_5_313496_311298

6. alpha-D-Glucose 1-phosphate 1,6-phosphomutase, EC 5.4.2.2, 2.7.5.1
   Glucose-1-phosphate <=> D-glucose-6-phosphate  (cytosol)
   Genes: NODE_2_27381_25840

7. glycogen phosphorylase, EC 2.4.1.1
   Phosphate + branching glycogen <=> Glucose-1-phosphate + glycogen(n-1)branch  (cytosol)
   Genes: NODE_2_164366_161919 or NODE_5_313496_311298

8. Amylomaltase (maltotriose), EC 2.4.1.25, 2.4.1.3
   Maltose + Amylotriose <=> D-Glucose + Maltotetraose  (cytosol)
   Genes: NODE_4_7839_5860 or NODE_5_307632_306157 or NODE_7_41845_43524

9. ATP:D-glucose 6-phosphotransferase, EC 2.7.1.1, 2.7.1.2
   D-Glucose + ATP => H+ + ADP + D-glucose-6-phosphate  (cytosol)
   Genes: NODE_3_403788_404696

10. Amylomaltase (maltotetraose), EC 2.4.1.25, 2.4.1.3
   Maltose + Maltotetraose <=> D-Glucose + Maltopentaose  (cytosol)
   Genes: NODE_4_7839_5860 or NODE_5_307632_306157 or NODE_7_41845_43524

11. Amylomaltase (maltopentaose), EC 2.4.1.25, 2.4.1.3
   Maltose + Maltopentaose <=> D-Glucose + Maltohexaose  (cytosol)
   Genes: NODE_4_7839_5860 or NODE_5_307632_306157 or NODE_7_41845_43524

12. Amylomaltase (maltohexaose), EC 2.4.1.25, 2.4.1.3
   Maltose + Maltohexaose <=> D-Glucose + Maltoheptaose  (cytosol)
   Genes: NODE_4_7839_5860 or NODE_5_307632_306157 or NODE_7_41845_43524

13. D-Ribose 1,5-phosphomutase, EC 5.4.2.7, 2.7.5.6
   Ribose 1-phosphate <=> alpha-D-Ribose 5-phosphate  (cytosol)
   Genes: NODE_11_115153_116265 or NODE_16_57717_56539 or NODE_2_27381_25840

14. ATP:alpha-D-glucose 6-phosphotransferase, EC 2.7.1.1, 2.7.1.2
   ATP + ALPHA-D-GLUCOSE => H+ + ADP + 6-O-phosphonato-alpha-D-glucopyranose  (cytosol)
   Genes: NODE_3_403788_404696

15. R06185, EC 2.4.1.1
   Phosphate + Dextrin => Glucose-1-phosphate + Amylose  (cytosol)
   Genes: NODE_2_164366_161919 or NODE_5_313496_311298

16. gamma-amylase (exo, acting on n=27 starch), EC 3.2.1.3
   26 H2O + starch (n=27, 3xalpha1-6, 23xalpha1-4)-e0 => 27 D-Glucose  (extracellular space)

17. gamma-amylase (exo, acting on maltotridecaose), EC 3.2.1.3
   Maltotridecaose-e0 + 12 H2O => 13 D-Glucose  (extracellular space)

18. gamma-amylase (exo, acting on Maltoundecaose), EC 3.2.1.3
   10 H2O + Maltoundecaose-e0 => 11 D-Glucose  (extracellular space)

19. gamma-amylase (exo, acting on Maltooctaose), EC 3.2.1.3
   7 H2O + Maltooctaose-e0 => 8 D-Glucose  (extracellular space)

20. gamma-amylase (exo, acting on Maltohexaose), EC 3.2.1.3
   5 H2O + Maltohexaose-e0 => 6 D-Glucose  (extracellular space)

21. gamma-amylase (exo, acting on n=19 starch), EC 3.2.1.3
   18 H2O + starch (n=19, 3xalpha1-6, 15xalpha1-4)-e0 => 19 D-Glucose  (extracellular space)

Subsystem: glycogen degradation II